Terpenoid backbone biosynthesis in an organism or community that the file does not name
Subsystem of JX_bin_9_pep (JianfengLiu1/Biohydrogen_GEMs_iMeta), a genome-scale metabolic model of an organism or community that the file does not name. It holds 3 reactions and 2 genes.
The model file names no subsystems; reactions are grouped by the subsystem or pathway that their identifiers have in BiGG, VMH, KEGG or MetaCyc, so a group may be only a fragment of its pathway.

1. 2C-methyl-D-erythritol 2,4 cyclodiphosphate dehydratase (MECDPDH_syn)
   2-C-methyl-D-erythritol 2,4-cyclodiphosphate + NADPH => 1-hydroxy-2-methyl-2-(E)-butenyl 4-diphosphate + H2O + NADP+  (cytosol)
   Genes: JX_bin_9_GM000855
   MetaNetX MNXR101451

2. 1-hydroxy-2-methyl-2-(E)-butenyl 4-diphosphate reductase (dmpp) (DMPPS_syn), EC 1.17.1.2
   1-hydroxy-2-methyl-2-(E)-butenyl 4-diphosphate + H+ + NADPH => Dimethylallyl diphosphate + H2O + NADP+  (cytosol)
   Genes: JX_bin_9_GM001003
   MetaNetX MNXR97525

3. 1-hydroxy-2-methyl-2-(E)-butenyl 4-diphosphate reductase (ipdp) (IPDPS_syn), EC 1.17.1.2
   1-hydroxy-2-methyl-2-(E)-butenyl 4-diphosphate + H+ + NADPH => H2O + Isopentenyl diphosphate + NADP+  (cytosol)
   Genes: JX_bin_9_GM001003
   MetaNetX MNXR100810

Genes: JX_bin_9_GM001003, JX_bin_9_GM000855